Pathway: Aminoacyl-tRNA biosynthesis - Lactobacillus helveticus H9
KEGG pathway lhh00970
Organism: Lactobacillus helveticus H9 (Prokaryotes > Bacteria > Bacilli > Lactobacillus)
The steps and any description are KEGG's general ones. This genome's genes are matched to them by orthology.
Class: Genetic Information Processing > Translation

Reactions
L-Tyrosine => L-Tyrosyl-tRNA(Tyr). ATP + L-Tyrosine + tRNA(Tyr) <=> AMP + Diphosphate + L-Tyrosyl-tRNA(Tyr) (R02918, EC 6.1.1.1). Catalysed by tyrosyl-tRNA synthetase: LBH_0165.
L-Alanine => L-Alanyl-tRNA. ATP + L-Alanine + tRNA(Ala) <=> AMP + Diphosphate + L-Alanyl-tRNA (R03038, EC 6.1.1.7). Catalysed by alanyl-tRNA synthetase: alaS (LBH_0358).
L-Arginine => L-Arginyl-tRNA(Arg). ATP + L-Arginine + tRNA(Arg) <=> AMP + Diphosphate + L-Arginyl-tRNA(Arg) (R03646, EC 6.1.1.19). Catalysed by arginyl-tRNA synthetase: argS (LBH_1405).
L-Asparagine => L-Asparaginyl-tRNA(Asn). ATP + L-Asparagine + tRNA(Asn) <=> AMP + Diphosphate + L-Asparaginyl-tRNA(Asn) (R03648, EC 6.1.1.22). Catalysed by asparaginyl-tRNA synthetase: asnC (LBH_1036).
L-Asparaginyl-tRNA(Asn) => L-Aspartyl-tRNA(Asn). L-Asparaginyl-tRNA(Asn) + L-Glutamate + Orthophosphate + ADP <=> L-Aspartyl-tRNA(Asn) + L-Glutamine + ATP + H2O (R04212, EC 6.3.5.6). Catalysed by aspartyl-tRNA(Asn)/glutamyl-tRNA(Gln) amidotransferase subunit A: gatA (LBH_0447); aspartyl-tRNA(Asn)/glutamyl-tRNA(Gln) amidotransferase subunit B: gatB (LBH_0448); aspartyl-tRNA(Asn)/glutamyl-tRNA(Gln) amidotransferase subunit C: LBH_0446.
L-Cysteine => L-Cysteinyl-tRNA(Cys). ATP + L-Cysteine + tRNA(Cys) <=> AMP + Diphosphate + L-Cysteinyl-tRNA(Cys) (R03650, EC 6.1.1.16). Catalysed by cysteinyl-tRNA synthetase: cysS (LBH_0295).
L-Glutamate => L-Glutamyl-tRNA(Gln). ATP + L-Glutamate + tRNA(Gln) <=> AMP + Diphosphate + L-Glutamyl-tRNA(Gln) (R03651, EC 6.1.1.24). Catalysed by nondiscriminating glutamyl-tRNA synthetase: gltX (LBH_0294).
Glutaminyl-tRNA => L-Glutamyl-tRNA(Gln). Glutaminyl-tRNA + L-Glutamate + Orthophosphate + ADP <=> L-Glutamyl-tRNA(Gln) + L-Glutamine + ATP + H2O (R03905, EC 6.3.5.7). Catalysed by aspartyl-tRNA(Asn)/glutamyl-tRNA(Gln) amidotransferase subunit A: gatA; aspartyl-tRNA(Asn)/glutamyl-tRNA(Gln) amidotransferase subunit B: gatB; aspartyl-tRNA(Asn)/glutamyl-tRNA(Gln) amidotransferase subunit C: LBH_0446.
Glycine => Glycyl-tRNA(Gly). ATP + Glycine + tRNA(Gly) <=> AMP + Diphosphate + Glycyl-tRNA(Gly) (R03654, EC 6.1.1.14). Catalysed by glycyl-tRNA synthetase alpha chain: glyQ (LBH_1063); glycyl-tRNA synthetase beta chain: glyS (LBH_1062).
L-Histidine => L-Histidyl-tRNA(His). ATP + L-Histidine + tRNA(His) <=> AMP + Diphosphate + L-Histidyl-tRNA(His) (R03655, EC 6.1.1.21). Catalysed by histidyl-tRNA synthetase: hisS (LBH_0838).
L-Isoleucine => L-Isoleucyl-tRNA(Ile). ATP + L-Isoleucine + tRNA(Ile) <=> AMP + Diphosphate + L-Isoleucyl-tRNA(Ile) (R03656, EC 6.1.1.5). Catalysed by isoleucyl-tRNA synthetase: ileS (LBH_0719).
L-Leucine => L-Leucyl-tRNA. ATP + L-Leucine + tRNA(Leu) <=> AMP + Diphosphate + L-Leucyl-tRNA (R03657, EC 6.1.1.4). Catalysed by leucyl-tRNA synthetase: leuS (LBH_1437).
L-Lysine => L-Lysyl-tRNA. ATP + L-Lysine + tRNA(Lys) <=> AMP + Diphosphate + L-Lysyl-tRNA (R03658, EC 6.1.1.6). Catalysed by lysyl-tRNA synthetase, class II: lysS (LBH_0233).
L-Methionine => L-Methionyl-tRNA. ATP + L-Methionine + tRNA(Met) <=> AMP + Diphosphate + L-Methionyl-tRNA (R03659, EC 6.1.1.10). Catalysed by methionyl-tRNA synthetase: LBH_0179.
L-Methionyl-tRNA + 10-Formyltetrahydrofolate <=> Tetrahydrofolate + N-Formylmethionyl-tRNA (R03940, EC 2.1.2.9). Catalysed by methionyl-tRNA formyltransferase: LBH_1164.
L-Phenylalanine => L-Phenylalanyl-tRNA(Phe). ATP + L-Phenylalanine + tRNA(Phe) <=> AMP + Diphosphate + L-Phenylalanyl-tRNA(Phe) (R03660, EC 6.1.1.20). Catalysed by phenylalanyl-tRNA synthetase alpha chain: pheS (LBH_1321); phenylalanyl-tRNA synthetase beta chain: pheT (LBH_1320).
L-Proline => L-Prolyl-tRNA(Pro). ATP + L-Proline + tRNA(Pro) <=> AMP + Diphosphate + L-Prolyl-tRNA(Pro) (R03661, EC 6.1.1.15). Catalysed by prolyl-tRNA synthetase: LBH_1110.
L-Serine => L-Seryl-tRNA(Ser). ATP + L-Serine + tRNA(Ser) <=> AMP + Diphosphate + L-Seryl-tRNA(Ser) (R03662, EC 6.1.1.11). Catalysed by seryl-tRNA synthetase: LBH_1454.
L-Threonine => L-Threonyl-tRNA(Thr). ATP + L-Threonine + tRNA(Thr) <=> AMP + Diphosphate + L-Threonyl-tRNA(Thr) (R03663, EC 6.1.1.3). Catalysed by threonyl-tRNA synthetase: thrS (LBH_1345).
L-Tryptophan => L-Tryptophanyl-tRNA(Trp). ATP + L-Tryptophan + tRNA(Trp) <=> AMP + Diphosphate + L-Tryptophanyl-tRNA(Trp) (R03664, EC 6.1.1.2). Catalysed by tryptophanyl-tRNA synthetase: LBH_0175.
L-Valine => L-Valyl-tRNA(Val). ATP + L-Valine + tRNA(Val) <=> AMP + Diphosphate + L-Valyl-tRNA(Val) (R03665, EC 6.1.1.9). Catalysed by valyl-tRNA synthetase: valS (LBH_0693).
L-Aspartate => L-Aspartyl-tRNA(Asp). tRNA(Asp) + L-Aspartate + ATP <=> L-Aspartyl-tRNA(Asp) + Diphosphate + AMP (R05577, EC 6.1.1.12). Catalysed by aspartyl-tRNA synthetase: aspS (LBH_0839).
L-Glutamate => L-Glutamyl-tRNA(Glu). tRNA(Glu) + L-Glutamate + ATP <=> L-Glutamyl-tRNA(Glu) + Diphosphate + AMP (R05578, EC 6.1.1.24). Catalysed by nondiscriminating glutamyl-tRNA synthetase: gltX.
L-Serine => L-Seryl-tRNA(Sec). ATP + L-Serine + tRNA(Sec) <=> AMP + Diphosphate + L-Seryl-tRNA(Sec) (R08218, EC 6.1.1.11). Catalysed by seryl-tRNA synthetase: LBH_1454.

Other genes on the map
LBH_t011: tRNA-Ala [K14218]
LBH_t022: tRNA-Arg [K14219]
LBH_t023: tRNA-Arg [K14219]
LBH_t027: tRNA-Arg [K14219]
LBH_t052: tRNA-Arg [K14219]
LBH_t059: tRNA-Arg [K14219]
LBH_t002: tRNA-Asn [K14220]
LBH_t012: tRNA-Asn [K14220]
LBH_t032: tRNA-Asn [K14220]
LBH_t019: tRNA-Asp [K14221]
LBH_t040: tRNA-Asp [K14221]
LBH_t047: tRNA-Asp [K14221]
LBH_t034: tRNA-Cys [K14222]
LBH_t014: tRNA-Gln [K14223]
LBH_t016: tRNA-Gln [K14223]
LBH_t025: tRNA-Gln [K14223]
LBH_t035: tRNA-Gln [K14223]
LBH_t024: tRNA-Glu [K14224]
LBH_t030: tRNA-Glu [K14224]
LBH_t043: tRNA-Glu [K14224]
LBH_t006: tRNA-Gly [K14225]
LBH_t007: tRNA-Gly [K14225]
LBH_t008: tRNA-Gly [K14225]
LBH_t045: tRNA-Gly [K14225]
LBH_t054: tRNA-Gly [K14225]
LBH_t020: tRNA-His [K14226]
LBH_t036: tRNA-His [K14226]
LBH_t010: tRNA-Ile [K14227]
LBH_t044: tRNA-Ile [K14227]
LBH_t017: tRNA-Leu [K14228]
LBH_t028: tRNA-Leu [K14228]
LBH_t033: tRNA-Leu [K14228]
LBH_t053: tRNA-Leu [K14228]
LBH_t056: tRNA-Leu [K14228]
LBH_t003: tRNA-Lys [K14229]
LBH_t004: tRNA-Lys [K14229]
LBH_t057: tRNA-Lys [K14229]
LBH_t041: tRNA-Met [K14230]
LBH_t048: tRNA-Met [K14230]
LBH_t049: tRNA-Met [K14230]
LBH_t050: tRNA-Met [K14230]
LBH_t039: tRNA-Phe [K14231]
LBH_t046: tRNA-Phe [K14231]
LBH_t009: tRNA-Pro [K14232]
LBH_t051: tRNA-Pro [K14232]
LBH_t060: tRNA-Pro [K14232]
LBH_t018: tRNA-Ser [K14233]
LBH_t026: tRNA-Ser [K14233]
LBH_t031: tRNA-Ser [K14233]
LBH_t042: tRNA-Ser [K14233]
LBH_t001: tRNA-Thr [K14234]
LBH_t005: tRNA-Thr [K14234]
LBH_t013: tRNA-Thr [K14234]
LBH_t055: tRNA-Thr [K14234]
LBH_t037: tRNA-Trp [K14235]
LBH_t015: tRNA-Tyr [K14236]
LBH_t038: tRNA-Tyr [K14236]
LBH_t021: tRNA-Val [K14237]
LBH_t029: tRNA-Val [K14237]
LBH_t058: tRNA-Val [K14237]
